# Microbial metabolism in diverse environments - Bacterium AB1
KEGG pathway baab01120
Organism: Bacterium AB1 (Prokaryotes > Bacteria > unclassified Bacteria)
Genes are placed on KEGG's reference pathway by orthology. The organism may not use every step.
Only part of this genome's gene assignments is listed here.
Class: Pathway map

[Reactions]
- Glycine <=> L-Serine. 5,10-Methylenetetrahydrofolate + Glycine + H2O <=> Tetrahydrofolate + L-Serine (R00945, EC 2.1.2.1). Catalysed by glycine hydroxymethyltransferase: glyA (AB837_00229).
- L-Glutamate <=> L-Glutamyl-tRNA(Glu). tRNA(Glu) + L-Glutamate + ATP <=> L-Glutamyl-tRNA(Glu) + Diphosphate + AMP (R05578, EC 6.1.1.17). Catalysed by glutamyl-tRNA synthetase: gltX (AB837_00193).
- L-Serine <=> 5,10-Methylenetetrahydromethanopterin. L-Serine + 5,6,7,8-Tetrahydromethanopterin <=> 5,10-Methylenetetrahydromethanopterin + Glycine + H2O (R09099, EC 2.1.2.1). Catalysed by glycine hydroxymethyltransferase: glyA.
